3-methylbutanol biosynthesis (engineered) in an organism or community that the file does not name
Subsystem of ecoli_k12_genome (kshitijtandon/fisabio-gapseq-workshop), a genome-scale metabolic model of an organism or community that the file does not name. It holds 25 reactions and 10 genes.

1. Ethanol:NAD+ oxidoreductase (rxn00543_c0), EC 1.1.1.1
   NAD + Ethanol <=> H+ + NADH + Acetaldehyde  (cytosol)
   Genes: NP_415757.1
   KEGG R00754; MetaNetX MNXR95725

2. (2R,3S)-3-methylmalate:NAD+ oxidoreductase (rxn00735_c0), EC 1.1.1.85
   NAD + D-erythro-3-Methylmalate => CO2 + NADH + 2-Oxobutyrate  (cytosol)
   Genes: NP_414615.4 or NP_416314.1
   KEGG R00994; MetaNetX MNXR106779

3. Glycerol:NAD+ oxidoreductase (rxn00763_c0), EC 1.1.1.1
   NAD + Glycerol <=> H+ + NADH + D-Glyceraldehyde  (cytosol)
   Genes: NP_415757.1 or NP_417485.4
   KEGG R01036; MetaNetX MNXR95709

4. acetyl-CoA:3-methyl-2-oxobutanoate C-acetyltransferase (thioester-hydrolysing, carboxymethyl-forming) (rxn00902_c0), EC 2.3.3.13, 4.1.3.12
   H2O + Acetyl-CoA + 3-Methyl-2-oxobutanoate => H+ + CoA + 2-Isopropylmalate  (cytosol)
   Genes: NP_414616.1
   KEGG R01213; MetaNetX MNXR100879

5. 2-Isopropylmalate hydro-lyase (rxn02789_c0), EC 4.2.1.33
   2-Isopropylmalate <=> H2O + 2-Isopropylmaleate  (cytosol)
   Genes: NP_414613.1 and NP_414614.1
   KEGG R03968; MetaNetX MNXR100826

6. 3-Isopropylmalate hydro-lyase (rxn02811_c0), EC 4.2.1.33
   3-Isopropylmalate <=> H2O + 2-Isopropylmaleate  (cytosol)
   Genes: NP_414613.1 and NP_414614.1
   KEGG R04001; MetaNetX MNXR100827

7. 3-isopropylmalate dehydratase (rxn12193_c0), EC 4.2.1.33
   2-Isopropylmalate <=> 3-Isopropylmalate  (cytosol)
   Genes: NP_414613.1 and NP_414614.1
   KEGG R10170; MetaNetX MNXR113536

8. 3-Isopropylmalate:NAD+ oxidoreductase (rxn03062_c0), EC 1.1.1.85
   NAD + 3-Isopropylmalate <=> H+ + NADH + 2-isopropyl-3-oxosuccinate  (cytosol)
   Genes: NP_414615.4 or NP_416314.1
   KEGG R04426; MetaNetX MNXR100878

9. 3-isopropylmalate dehydrogenase (rxn11245_c0), EC 1.1.1.85
   NAD + 3-Isopropylmalate => CO2 + NADH + 4MOP  (cytosol)
   Genes: NP_414615.4 or NP_416314.1
   KEGG R10052; MetaNetX MNXR113436

10. Retinol:NAD+ oxidoreductase (rxn01530_c0), EC 1.1.1.1
   NAD + Retinol <=> H+ + NADH + Retinal  (cytosol)
   Genes: NP_415757.1
   KEGG R02124; MetaNetX MNXR103439

11. Propane-1,3-diol:NAD+ 1-oxidoreductase (rxn01710_c0), EC 1.1.1.1
   H+ + NADH + Propanal <=> NAD + Optal  (cytosol)
   Genes: NP_415757.1 or NP_416948.4 or NP_417279.2 or YP_026233.1
   KEGG R02377; MetaNetX MNXR95727

12. Phenylethylalcohol:NAD+ oxidoreductase (rxn01902_c0), EC 1.1.1.1
   NAD + 2-phenylethanol <=> H+ + NADH + alpha-Tolualdehyde  (cytosol)
   Genes: NP_415757.1
   KEGG R02611; MetaNetX MNXR95722

13. (3S)-3-Methyl-2-oxopentanoate carboxy-lyase (rxn02748_c0), EC 4.1.1.72
   H+ + 3MOP => CO2 + 2-Methylbutanal  (cytosol)
   KEGG R03894; MetaNetX MNXR94925

14. 4-Hydroxyphenylethanol:NAD+ oxidoreductase (rxn02996_c0), EC 1.1.1.1
   NAD + Tyrosol <=> H+ + NADH + 4-Hydroxyphenylacetaldehyde  (cytosol)
   Genes: NP_415757.1
   KEGG R04304; MetaNetX MNXR108795

15. rxn03282 (rxn03282_c0), EC 1.1.1.1
   NAD + 5beta-Cholestane-3alpha,7alpha,26-triol <=> H+ + NADH + 3alpha,7alpha-Dihydroxy-5beta-cholestan-26-al  (cytosol)
   Genes: NP_415757.1
   KEGG R04805; MetaNetX MNXR109129

16. 3,4-Dihydroxyphenylethyleneglycol:NAD+ oxidoreductase (rxn03333_c0), EC 1.1.1.1
   NAD + 3,4-Dihydroxyphenylethyleneglycol <=> H+ + NADH + 3,4-Dihydroxymandelaldehyde  (cytosol)
   Genes: NP_415757.1
   KEGG R04880; MetaNetX MNXR94833

17. 3-Methylbutanol:NAD(P) oxidoreductase (rxn03955_c0), EC 1.1.1.1
   NAD + Isoamyl alcohol <=> H+ + NADH + 3-Methylbutanal  (cytosol)
   Genes: NP_415757.1
   MetaNetX MNXR95720

18. 1-hydroxymethylnaphthalene:NAD+ oxidoreductase (rxn04726_c0), EC 1.1.1.1
   NAD + 1-Naphthalenemethanol <=> H+ + NADH + 1-Naphthaldehyde  (cytosol)
   Genes: NP_415757.1
   KEGG R06917; MetaNetX MNXR110642

19. (2-naphthyl)methanol:NAD+ oxidoreductase (rxn04736_c0), EC 1.1.1.1
   NAD + (2-Naphthyl)methanol <=> H+ + NADH + 2-Naphthaldehyde  (cytosol)
   Genes: NP_415757.1
   KEGG R06927; MetaNetX MNXR110652

20. Trichloroethanol:NAD+ oxidoreductase (rxn04908_c0), EC 1.1.1.1
   H+ + NADH + Chloral hydrate => H2O + NAD + Trichloroethanol  (cytosol)
   Genes: NP_415757.1
   KEGG R07105; MetaNetX MNXR110813

21. alcophosphamide:NAD+ oxidoreductase (rxn11809_c0), EC 1.1.1.1
   H+ + NADH + Aldophosphamide <=> NAD + Alcophosphamide  (cytosol)
   Genes: NP_415757.1
   KEGG R08281; MetaNetX MNXR111836

22. 2-phenyl-1,3-propanediol monocarbamate:NAD+ oxidoreductase (rxn11834_c0), EC 1.1.1.1
   NAD + 2-Phenyl-1,3-propanediol monocarbamate <=> H+ + NADH + 3-Carbamoyl-2-phenylpropionaldehyde  (cytosol)
   Genes: NP_415757.1
   KEGG R08306; MetaNetX MNXR111858

23. 4-hydroxy-5-phenyltetrahydro-1,3-oxazin-2-one:NAD+ oxidoreductase (rxn11838_c0), EC 1.1.1.1
   NAD + 4-Hydroxy-5-phenyltetrahydro-1,3-oxazin-2-one <=> H+ + NADH + 5-Phenyl-1,3-oxazinane-2,4-dione  (cytosol)
   Genes: NP_415757.1
   KEGG R08310; MetaNetX MNXR111862

24. trans-3-Chloro-2-propene-1-ol:NAD+ oxidoreductase (rxn14054_c0), EC 1.1.1.1
   NAD + trans-3-Chloro-2-propene-1-ol <=> H+ + NADH + 3-Chloroallyl aldehyde  (cytosol)
   Genes: NP_415757.1
   KEGG R05233; MetaNetX MNXR109409

25. cis-3-Chloro-2-propene-1-ol:NAD+ oxidoreductase (rxn14089_c0), EC 1.1.1.1
   NAD + cis-3-Chloro-2-propene-1-ol <=> H+ + NADH + cis-3-Chloroallyl aldehyde  (cytosol)
   Genes: NP_415757.1
   KEGG R05234; MetaNetX MNXR109410